Generated by homology with MetaCyc database (JunGeng/Microbiota-D3): pyrimidine deoxyribonucleosides salvage
Organism: Parabacteroides distasonis ATCC 8503
3 reactions and 2 genes.

1. 2'-deoxyuridine kinase;2''-deoxyuridine kinase;2'-deoxyuridinee kinase (DURIDKI-RXN), EC 2.7.1.145, 2.7.1.21
   ATP + 2'-deoxyuridine → ADP + dUMP + H+  (system)
   Genes: FQN59_RS00635
   Rhea 28207; KEGG R02099

2. dTMP synthase;thymidylate synthase;5,10-methylenetetrahydrofolate:dUMP C-methyltransferase (THYMIDYLATESYN-RXN), EC 2.1.1.45
   dUMP + (-)CH2H4folate → DIHYDROFOLATE-GLU-N + dTMP  (system)
   Genes: FQN59_RS11725
   Rhea 12105; KEGG R02101

3. thymidine kinase (THYKI-RXN), EC 2.7.1.145, 2.7.1.21
   ATP + thymidine → ADP + H+ + dTMP  (system)
   Genes: FQN59_RS00635
   Rhea 19130; KEGG R01567